Fatty acid degradation in Saccharomyces cerevisiae
Subsystem of Lahtvee2016 - Automatically generated model for S. cerevisiae - ref2 (BioModels MODEL1511100019), a genome-scale metabolic model of Saccharomyces cerevisiae. It holds 3 reactions.

1. Acyl-coenzyme A oxidase, EC 1.3.3.6
   octadecanoyl-CoA + O2 => hydrogen peroxide + trans-2-C18-CoA  (cytosol)

2. Acyl-coenzyme A oxidase, EC 1.3.3.6
   palmitoyl-CoA + O2 => hydrogen peroxide + trans-2-C16-CoA  (cytosol)

3. Acyl-coenzyme A oxidase, EC 1.3.3.6
   myristoyl-CoA + O2 => hydrogen peroxide + trans-2-C14-CoA  (cytosol)